One subsystem of AGORA2 Fusobacterium necrophorum subsp funduliforme 1 1 36S, a genome-scale metabolic model of Fusobacterium necrophorum subsp funduliforme 1 1 36S, version 2.01: 246 reactions.

1. 1,5-Diaminopentane diffusion extracellular to periplasm
   1,5-Diaminopentane [extracellular space] <-> 1,5-Diaminopentane [periplasm]

2. 1,5-Diaminopentane (cadaverine) export, periplasmatic
   1,5-Diaminopentane [cytosol] -> 1,5-Diaminopentane [periplasm]

3. meso-2,6-Diaminoheptanedioate diffusion extracellular to periplasm
   meso-2,6-Diaminoheptanedioate [extracellular space] <-> meso-2,6-Diaminoheptanedioate [periplasm]

4. M-diaminopimelic acid ABC transport, periplasmatic
   meso-2,6-Diaminoheptanedioate [periplasm] + ATP [cytosol] + H2O [cytosol] -> meso-2,6-Diaminoheptanedioate [cytosol] + ADP [cytosol] + H+ [cytosol] + phosphate [cytosol]

5. 3-methyl-2-oxopentanoate diffusion extracellular to periplasm
   3-methyl-2-oxopentanoate [extracellular space] <-> 3-methyl-2-oxopentanoate [periplasm]

6. 3-Methyl-2-oxopentanoate transport via proton symport reversible, periplasmatic
   3-methyl-2-oxopentanoate [periplasm] + H+ [periplasm] <-> 3-methyl-2-oxopentanoate [cytosol] + H+ [cytosol]

7. acetoacetate diffusion extracellular to periplasm
   Acetoacetate [extracellular space] <-> Acetoacetate [periplasm]

8. Acetoacetate Transport via Proton Symport, periplasmatic
   Acetoacetate [periplasm] + H+ [periplasm] <-> Acetoacetate [cytosol] + H+ [cytosol]

9. N-acetyl-D-glucosamine diffusion extracellular to periplasm
   N-acetyl-D-glucosamine [extracellular space] <-> N-acetyl-D-glucosamine [periplasm]

10. N-Acetyl-D-glucosamine transport via PEP:Pyr PTS, periplasmatic
   N-acetyl-D-glucosamine [periplasm] + Phosphoenolpyruvate [cytosol] -> N-acetyl-D-glucosamine 6-phosphate(2-) [cytosol] + Pyruvate [cytosol]

11. Transport of Pyruvate Reversible via Proton Symport, periplasmatic
   H+ [periplasm] + Pyruvate [periplasm] <-> H+ [cytosol] + Pyruvate [cytosol]

12. acetate diffusion extracellular to periplasm
   Acetate [extracellular space] <-> Acetate [periplasm]

13. acetate transporter, periplasmatic
   Acetate [periplasm] <-> Acetate [cytosol]

14. Adenosylcobalamin diffusion extracellular to periplasm
   Adenosylcobalamin [extracellular space] <-> Adenosylcobalamin [periplasm]

15. Adenosylcobalamin transport via ABC system, periplasmatic
   Adenosylcobalamin [periplasm] + ATP [cytosol] + H2O [cytosol] -> Adenosylcobalamin [cytosol] + ADP [cytosol] + H+ [cytosol] + phosphate [cytosol]

16. L-alanyl-L-aspartate diffusion extracellular to periplasm
   L-alanyl-L-aspartate [extracellular space] <-> L-alanyl-L-aspartate [periplasm]

17. L-alanyl-L-aspartate transport via ABC system, periplasmatic
   L-alanyl-L-aspartate [periplasm] + ATP [cytosol] + H2O [cytosol] -> ADP [cytosol] + L-alanyl-L-aspartate [cytosol] + H+ [cytosol] + phosphate [cytosol]

18. L-alanyl-L-glutamine diffusion extracellular to periplasm
   L-alanyl-L-glutamine [extracellular space] <-> L-alanyl-L-glutamine [periplasm]

19. L-alanyl-L-glutamine transport via ABC system, periplasmatic
   L-alanyl-L-glutamine [periplasm] + ATP [cytosol] + H2O [cytosol] -> ADP [cytosol] + L-alanyl-L-glutamine [cytosol] + H+ [cytosol] + phosphate [cytosol]

20. L-alanyl-L-glutamate diffusion extracellular to periplasm
   L-alanyl-L-glutamate [extracellular space] <-> L-alanyl-L-glutamate [periplasm]

21. L-alanyl-L-glutamate transport via ABC system, periplasmatic
   L-alanyl-L-glutamate [periplasm] + ATP [cytosol] + H2O [cytosol] -> ADP [cytosol] + L-alanyl-L-glutamate [cytosol] + H+ [cytosol] + phosphate [cytosol]

22. L-alanylglycine diffusion extracellular to periplasm
   L-alanylglycine [extracellular space] <-> L-alanylglycine [periplasm]

23. L-alanylglycine transport via ABC system, periplasmatic
   L-alanylglycine [periplasm] + ATP [cytosol] + H2O [cytosol] -> ADP [cytosol] + L-alanylglycine [cytosol] + H+ [cytosol] + phosphate [cytosol]

24. L-alanyl-L-histidine diffusion extracellular to periplasm
   L-alanyl-L-histidine [extracellular space] <-> L-alanyl-L-histidine [periplasm]

25. L-alanyl-L-histidine transport via ABC system, periplasmatic
   L-alanyl-L-histidine [periplasm] + ATP [cytosol] + H2O [cytosol] -> ADP [cytosol] + L-alanyl-L-histidine [cytosol] + H+ [cytosol] + phosphate [cytosol]

26. L-alanyl-L-leucine diffusion extracellular to periplasm
   L-alanyl-L-leucine [extracellular space] <-> L-alanyl-L-leucine [periplasm]

27. L-alanyl-L-leucine transport via ABC system, periplasmatic
   L-alanyl-L-leucine [periplasm] + ATP [cytosol] + H2O [cytosol] -> ADP [cytosol] + L-alanyl-L-leucine [cytosol] + H+ [cytosol] + phosphate [cytosol]

28. L-alanyl-L-threonine diffusion extracellular to periplasm
   L-alanyl-L-threonine [extracellular space] <-> L-alanyl-L-threonine [periplasm]

29. L-alanyl-L-threonine transport via ABC system, periplasmatic
   L-alanyl-L-threonine [periplasm] + ATP [cytosol] + H2O [cytosol] -> ADP [cytosol] + L-alanyl-L-threonine [cytosol] + H+ [cytosol] + phosphate [cytosol]

30. D-alanine diffusion extracellular to periplasm
   D-alanine [extracellular space] <-> D-alanine [periplasm]

31. D-Alanine Transport via Proton Symport, periplasmatic
   D-alanine [periplasm] + H+ [periplasm] <-> D-alanine [cytosol] + H+ [cytosol]

32. L-alanine diffusion extracellular to periplasm
   L-alanine [extracellular space] <-> L-alanine [periplasm]

33. L-Alanine Reversible Transport via Proton Symport, periplasmatic
   L-alanine [periplasm] + H+ [periplasm] <-> L-alanine [cytosol] + H+ [cytosol]

34. Arbutin diffusion extracellular to periplasm
   Arbutin [extracellular space] <-> Arbutin [periplasm]

35. arbutin transport via PEP:Pyr PTS, periplasmatic
   Arbutin [periplasm] + Phosphoenolpyruvate [cytosol] -> Arbutin 6-phosphate [cytosol] + Pyruvate [cytosol]

36. L-arginine diffusion extracellular to periplasm
   L-arginine [extracellular space] <-> L-arginine [periplasm]

37. L-arginine transport via ABC system, periplasmatic, EC 3.6.3.21
   L-arginine [periplasm] + ATP [cytosol] + H2O [cytosol] -> ADP [cytosol] + L-arginine [cytosol] + H+ [cytosol] + phosphate [cytosol]

38. Y+Lat2 Utilized Transport, periplasmatic
   L-arginine [periplasm] + Ornithine [cytosol] <-> L-arginine [cytosol] + Ornithine [periplasm]

39. Ornithine diffusion extracellular to periplasm
   Ornithine [extracellular space] <-> Ornithine [periplasm]

40. arsenite diffusion extracellular to periplasm
   arsenite [extracellular space] <-> arsenite [periplasm]

41. arsenite transport via diffusion, periplasmatic
   arsenite [periplasm] <-> arsenite [cytosol]

42. arsenate diffusion extracellular to periplasm
   arsenate [extracellular space] <-> arsenate [periplasm]

43. Arsenate transport via permease, periplasmatic
   arsenate [periplasm] <-> arsenate [cytosol]

44. L-aspartate diffusion extracellular to periplasm
   L-aspartate [extracellular space] <-> L-aspartate [periplasm]

45. L-aspartate reversible transport via proton symport, periplasmatic
   L-aspartate [periplasm] + H+ [periplasm] <-> L-aspartate [cytosol] + H+ [cytosol]

46. (R)-3-hydroxybutyrate diffusion extracellular to periplasm
   (R)-3-hydroxybutyrate [extracellular space] <-> (R)-3-hydroxybutyrate [periplasm]

47. Transport of (R)-3-hydroxybutanoate [extraorganism-cytosol](passive), periplasmatic
   (R)-3-hydroxybutyrate [periplasm] <-> (R)-3-hydroxybutyrate [cytosol]

48. butanol diffusion extracellular to periplasm
   butanol [extracellular space] <-> butanol [periplasm]

49. Butanol transport via proton symport, reversible, periplasmatic
   butanol [periplasm] + H+ [periplasm] <-> butanol [cytosol] + H+ [cytosol]

50. butyrate diffusion extracellular to periplasm
   Butyrate [extracellular space] <-> Butyrate [periplasm]

51. Butyrate Transport via Proton Symport, Reversible, periplasmatic
   Butyrate [periplasm] + H+ [periplasm] <-> Butyrate [cytosol] + H+ [cytosol]

52. calcium(2+) diffusion extracellular to periplasm, EC 3.6.3.8
   calcium(2+) [extracellular space] <-> calcium(2+) [periplasm]

53. Calcium transport via proton antiport, irreversible, periplasmatic
   calcium(2+) [periplasm] + H+ [cytosol] -> calcium(2+) [cytosol] + H+ [periplasm]

54. Cob(I)alamin diffusion extracellular to periplasm
   Cob(I)alamin [extracellular space] <-> Cob(I)alamin [periplasm]

55. Cob(1)alamin transport via ABC system, periplasmatic, EC 3.6.3.33
   ATP [cytosol] + Cob(I)alamin [periplasm] + H2O [cytosol] -> ADP [cytosol] + Cob(I)alamin [cytosol] + H+ [cytosol] + phosphate [cytosol]

56. Cob(II)alamin diffusion extracellular to periplasm
   Cob(II)alamin [extracellular space] <-> Cob(II)alamin [periplasm]

57. Cob(II)alamin transport via ABC system, periplasmatic
   ATP [cytosol] + Cob(II)alamin [periplasm] + H2O [cytosol] -> ADP [cytosol] + Cob(II)alamin [cytosol] + H+ [cytosol] + phosphate [cytosol]

58. cadmium transport out via ABC system, periplasmatic
   ATP [cytosol] + Cadmium [cytosol] + H2O [cytosol] -> ADP [cytosol] + Cadmium [periplasm] + H+ [cytosol] + phosphate [cytosol]

59. Cadmium diffusion extracellular to periplasm
   Cadmium [extracellular space] <-> Cadmium [periplasm]

60. L-cysteinylglycine diffusion extracellular to periplasm
   L-cysteinylglycine [extracellular space] <-> L-cysteinylglycine [periplasm]

61. L-cysteinylglycine transport via ABC system, periplasmatic
   ATP [cytosol] + L-cysteinylglycine [periplasm] + H2O [cytosol] -> ADP [cytosol] + L-cysteinylglycine [cytosol] + H+ [cytosol] + phosphate [cytosol]

62. Citrate diffusion extracellular to periplasm
   Citrate [extracellular space] <-> Citrate [periplasm]

63. iron (III) dicitrate transport via ABC system, periplasmatic
   ATP [cytosol] + 2 Citrate [periplasm] + Fe3+ [periplasm] + H2O [cytosol] -> ADP [cytosol] + 2 Citrate [cytosol] + Fe3+ [cytosol] + H+ [cytosol] + phosphate [cytosol]

64. Chloride diffusion extracellular to periplasm
   Chloride [extracellular space] <-> Chloride [periplasm]

65. Major Facilitator(MFS) TCDB:2.A.1.14.6, periplasmatic
   Chloride [periplasm] <-> Chloride [cytosol]

66. carbon dioxide diffusion extracellular to periplasm
   CO2 [extracellular space] <-> CO2 [periplasm]

67. CO2 Transporter via Diffusion, periplasmatic
   CO2 [periplasm] <-> CO2 [cytosol]

68. Co2+ diffusion extracellular to periplasm
   Co2+ [extracellular space] <-> Co2+ [periplasm]

69. cobalt transport in/out via permease (no H+), periplasmatic
   Co2+ [cytosol] <-> Co2+ [periplasm]

70. chromate transport out via proton antiport, periplasmatic
   chromate [cytosol] + H+ [periplasm] <-> chromate [periplasm] + H+ [cytosol]

71. chromate diffusion extracellular to periplasm
   chromate [extracellular space] <-> chromate [periplasm]

72. Cu2+ diffusion extracellular to periplasm
   Cu2+ [extracellular space] <-> Cu2+ [periplasm]

73. Copper transport via ABC system, periplasmatic
   ATP [cytosol] + Cu2+ [periplasm] + H2O [cytosol] -> ADP [cytosol] + Cu2+ [cytosol] + H+ [cytosol] + phosphate [cytosol]

74. Copper export via ATPase, periplasmatic
   ATP [cytosol] + Cu2+ [cytosol] + H2O [cytosol] -> ADP [cytosol] + Cu2+ [periplasm] + H+ [cytosol] + phosphate [cytosol]

75. 2-deoxy-D-ribose diffusion extracellular to periplasm
   2-deoxy-D-ribose [extracellular space] <-> 2-deoxy-D-ribose [periplasm]

76. Deoxyribose transport via ABC system, periplasmatic
   ATP [cytosol] + 2-deoxy-D-ribose [periplasm] + H2O [cytosol] -> ADP [cytosol] + 2-deoxy-D-ribose [cytosol] + H+ [cytosol] + phosphate [cytosol]

77. Fe2+ diffusion extracellular to periplasm
   Fe2+ [extracellular space] <-> Fe2+ [periplasm]

78. iron (II) transport via ABC system, periplasmatic
   ATP [cytosol] + Fe2+ [periplasm] + H2O [cytosol] -> ADP [cytosol] + Fe2+ [cytosol] + H+ [cytosol] + phosphate [cytosol]

79. Fe3+ diffusion extracellular to periplasm
   Fe3+ [extracellular space] <-> Fe3+ [periplasm]

80. iron (III) transport via ABC system, periplasmatic, EC 3.6.3.30
   ATP [cytosol] + Fe3+ [periplasm] + H2O [cytosol] -> ADP [cytosol] + Fe3+ [cytosol] + H+ [cytosol] + phosphate [cytosol]

81. Folate diffusion extracellular to periplasm
   Folate [extracellular space] <-> Folate [periplasm]

82. FOLt, periplasmatic
   Folate [periplasm] + H+ [periplasm] <-> Folate [cytosol] + H+ [cytosol]

83. Formate diffusion extracellular to periplasm
   Formate [extracellular space] <-> Formate [periplasm]

84. formate transport via diffusion, periplasmatic
   Formate [periplasm] <-> Formate [cytosol]

85. D-Fructose diffusion extracellular to periplasm
   D-Fructose [extracellular space] <-> D-Fructose [periplasm]

86. D-fructose transport via PEP:Pyr PTS, periplasmatic
   D-Fructose [periplasm] + Phosphoenolpyruvate [cytosol] -> D-Fructose 1-phosphate [cytosol] + Pyruvate [cytosol]

87. galactitol diffusion extracellular to periplasm
   galactitol [extracellular space] <-> galactitol [periplasm]

88. Galactitol transport via PEP:Pyr PTS, periplasmatic
   galactitol [periplasm] + Phosphoenolpyruvate [cytosol] -> Galactitol 1-phosphate [cytosol] + Pyruvate [cytosol]

89. D-Galactose diffusion extracellular to periplasm
   D-Galactose [extracellular space] <-> D-Galactose [periplasm]

90. D-galactose transport via ABC system, periplasmatic, EC 3.6.3.17
   ATP [cytosol] + D-Galactose [periplasm] + H2O [cytosol] -> ADP [cytosol] + D-Galactose [cytosol] + H+ [cytosol] + phosphate [cytosol]

91. D-Glucosamine diffusion extracellular to periplasm
   D-Glucosamine [extracellular space] <-> D-Glucosamine [periplasm]

92. D-glucosamine transport via PEP:Pyr PTS, periplasmatic
   D-Glucosamine [periplasm] + Phosphoenolpyruvate [cytosol] -> D-Glucosamine 6-phosphate [cytosol] + Pyruvate [cytosol]

93. D-glucose diffusion extracellular to periplasm
   D-glucose [extracellular space] <-> D-glucose [periplasm]

94. D-glucose transport via PEP:Pyr PTS, periplasmatic
   D-glucose [periplasm] + Phosphoenolpyruvate [cytosol] -> D-Glucose 6-phosphate [cytosol] + Pyruvate [cytosol]

95. L-glutamine diffusion extracellular to periplasm
   L-glutamine [extracellular space] <-> L-glutamine [periplasm]

96. L-glutamine transport via ABC system, periplasmatic, EC 3.6.3.21
   ATP [cytosol] + L-glutamine [periplasm] + H2O [cytosol] -> ADP [cytosol] + L-glutamine [cytosol] + H+ [cytosol] + phosphate [cytosol]

97. Transport of L-Glutamine  via Sodium Symport, Reversible, periplasmatic
   L-glutamine [periplasm] + Sodium [periplasm] -> L-glutamine [cytosol] + Sodium [cytosol]

98. Glutarate diffusion extracellular to periplasm
   Glutarate [extracellular space] <-> Glutarate [periplasm]

99. Glutarate transport via proton symport, reversible, periplasmatic
   Glutarate [periplasm] + H+ [periplasm] <-> Glutarate [cytosol] + H+ [cytosol]

100. L-glutamate diffusion extracellular to periplasm
   L-glutamate [extracellular space] <-> L-glutamate [periplasm]

101. L-glutamate transport via proton symport, reversible, periplasmatic
   L-glutamate [periplasm] + H+ [periplasm] <-> L-glutamate [cytosol] + H+ [cytosol]

102. Major Facilitator (Mfs) Tcdb:2.A.18.6.3, periplasmatic
   L-glutamate [periplasm] + Sodium [periplasm] -> L-glutamate [cytosol] + Sodium [cytosol]

103. Glycyl-L-asparagine diffusion extracellular to periplasm
   Glycyl-L-asparagine [extracellular space] <-> Glycyl-L-asparagine [periplasm]

104. Glycyl-L-asparagine transport via ABC system, periplasmatic
   ATP [cytosol] + Glycyl-L-asparagine [periplasm] + H2O [cytosol] -> ADP [cytosol] + Glycyl-L-asparagine [cytosol] + H+ [cytosol] + phosphate [cytosol]

105. Glycyl-L-aspartate diffusion extracellular to periplasm
   Glycyl-L-aspartate [extracellular space] <-> Glycyl-L-aspartate [periplasm]

106. Glycyl-L-aspartate transport via ABC system, periplasmatic
   ATP [cytosol] + Glycyl-L-aspartate [periplasm] + H2O [cytosol] -> ADP [cytosol] + Glycyl-L-aspartate [cytosol] + H+ [cytosol] + phosphate [cytosol]

107. glycine betaine diffusion extracellular to periplasm
   glycine betaine [extracellular space] <-> glycine betaine [periplasm]

108. Glycine betaine transport via ABC system, periplasmatic
   ATP [cytosol] + glycine betaine [periplasm] + H2O [cytosol] -> ADP [cytosol] + glycine betaine [cytosol] + H+ [cytosol] + phosphate [cytosol]

109. Gly-Cys diffusion extracellular to periplasm
   Gly-Cys [extracellular space] <-> Gly-Cys [periplasm]

110. Gly-Cys ABC transporter, periplasmatic
   ATP [cytosol] + Gly-Cys [periplasm] + H2O [cytosol] -> ADP [cytosol] + Gly-Cys [cytosol] + H+ [cytosol] + phosphate [cytosol]

111. Glycerol diffusion extracellular to periplasm
   Glycerol [extracellular space] <-> Glycerol [periplasm]

112. Glycerol Transport via Channel, periplasmatic
   Glycerol [cytosol] <-> Glycerol [periplasm]

113. Glycyl-L-glutamine diffusion extracellular to periplasm
   Glycyl-L-glutamine [extracellular space] <-> Glycyl-L-glutamine [periplasm]

114. Glycyl-L-glutamine transport via ABC system, periplasmatic
   ATP [cytosol] + Glycyl-L-glutamine [periplasm] + H2O [cytosol] -> ADP [cytosol] + Glycyl-L-glutamine [cytosol] + H+ [cytosol] + phosphate [cytosol]

115. Glycyl-L-glutamate diffusion extracellular to periplasm
   Glycyl-L-glutamate [extracellular space] <-> Glycyl-L-glutamate [periplasm]

116. Glycyl-L-glutamate transport via ABC system, periplasmatic
   ATP [cytosol] + Glycyl-L-glutamate [periplasm] + H2O [cytosol] -> ADP [cytosol] + Glycyl-L-glutamate [cytosol] + H+ [cytosol] + phosphate [cytosol]

117. Glycylleucine diffusion extracellular to periplasm
   Glycylleucine [extracellular space] <-> Glycylleucine [periplasm]

118. Transport of Glycylleucine by the Apical Pept1 Amino Acid Transporters, periplasmatic
   Glycylleucine [periplasm] + H+ [periplasm] -> Glycylleucine [cytosol] + H+ [cytosol]

119. Glycyl-L-methionine diffusion extracellular to periplasm
   Glycyl-L-methionine [extracellular space] <-> Glycyl-L-methionine [periplasm]

120. Glycyl-L-methionine transport via ABC system, periplasmatic
   ATP [cytosol] + Glycyl-L-methionine [periplasm] + H2O [cytosol] -> ADP [cytosol] + Glycyl-L-methionine [cytosol] + H+ [cytosol] + phosphate [cytosol]

121. Glycylphenylalanine diffusion extracellular to periplasm
   Glycylphenylalanine [extracellular space] <-> Glycylphenylalanine [periplasm]

122. Glycyl-L-phenylalanine transport via ABC system, periplasmatic
   ATP [cytosol] + Glycylphenylalanine [periplasm] + H2O [cytosol] -> ADP [cytosol] + Glycylphenylalanine [cytosol] + H+ [cytosol] + phosphate [cytosol]

123. Glycylproline diffusion extracellular to periplasm
   Glycylproline [extracellular space] <-> Glycylproline [periplasm]

124. Glycyl-L-proline transport via ABC system, periplasmatic
   ATP [cytosol] + Glycylproline [periplasm] + H2O [cytosol] -> ADP [cytosol] + Glycylproline [cytosol] + H+ [cytosol] + phosphate [cytosol]

125. Glycyl-L-tyrosine diffusion extracellular to periplasm
   Glycyl-L-tyrosine [extracellular space] <-> Glycyl-L-tyrosine [periplasm]

126. Glycyl-L-tyrosine transport via ABC system, periplasmatic
   ATP [cytosol] + Glycyl-L-tyrosine [periplasm] + H2O [cytosol] -> ADP [cytosol] + Glycyl-L-tyrosine [cytosol] + H+ [cytosol] + phosphate [cytosol]

127. Glycine diffusion extracellular to periplasm
   Glycine [extracellular space] <-> Glycine [periplasm]

128. glycine reversible transport via sodium symport, periplasmatic
   Glycine [periplasm] + Sodium [periplasm] <-> Glycine [cytosol] + Sodium [cytosol]

129. Water diffusion extracellular to periplasm
   H2O [extracellular space] <-> H2O [periplasm]

130. H2O Transport via Diffusion, periplasmatic
   H2O [periplasm] <-> H2O [cytosol]

131. Hydrogen sulfide diffusion extracellular to periplasm
   Hydrogen sulfide [extracellular space] <-> Hydrogen sulfide [periplasm]

132. h2s transport (diffusion), periplasmatic
   Hydrogen sulfide [periplasm] <-> Hydrogen sulfide [cytosol]

133. Mercury (Hg+2) ABC transporter, periplasmatic
   ATP [cytosol] + H2O [cytosol] + Hg2+ [cytosol] -> ADP [cytosol] + H+ [cytosol] + Hg2+ [periplasm] + phosphate [cytosol]

134. Hg2+ diffusion extracellular to periplasm
   Hg2+ [extracellular space] <-> Hg2+ [periplasm]

135. L-histidine diffusion extracellular to periplasm
   L-histidine [extracellular space] <-> L-histidine [periplasm]

136. L-histidine reversible transport via proton symport, periplasmatic
   H+ [periplasm] + L-histidine [periplasm] <-> H+ [cytosol] + L-histidine [cytosol]

137. Hypoxanthine diffusion extracellular to periplasm
   Hypoxanthine [extracellular space] <-> Hypoxanthine [periplasm]

138. Hypoxanthine Transport, periplasmatic
   Hypoxanthine [periplasm] <-> Hypoxanthine [cytosol]

139. proton diffusion extracellular to periplasm
   H+ [extracellular space] <-> H+ [periplasm]

140. L-isoleucine diffusion extracellular to periplasm
   L-isoleucine [extracellular space] <-> L-isoleucine [periplasm]

141. L-isoleucine transport via ABC system, periplasmatic
   ATP [cytosol] + H2O [cytosol] + L-isoleucine [periplasm] -> ADP [cytosol] + H+ [cytosol] + L-isoleucine [cytosol] + phosphate [cytosol]

142. L-isoleucine reversible transport via proton symport, periplasmatic
   H+ [periplasm] + L-isoleucine [periplasm] <-> H+ [cytosol] + L-isoleucine [cytosol]

143. Indole diffusion extracellular to periplasm
   Indole [extracellular space] <-> Indole [periplasm]

144. Indole transport via proton symport, reversible, periplasmatic
   H+ [periplasm] + Indole [periplasm] <-> H+ [cytosol] + Indole [cytosol]

145. potassium diffusion extracellular to periplasm
   potassium [extracellular space] <-> potassium [periplasm]

146. potassium transport via uniport reversible (facilitated diffusion), periplasmatic
   potassium [periplasm] <-> potassium [cytosol]

147. potassium proton antiporter irreversible, periplasmatic
   H+ [periplasm] + potassium [cytosol] -> H+ [cytosol] + potassium [periplasm]

148. D-lactate diffusion extracellular to periplasm
   D-lactate [extracellular space] <-> D-lactate [periplasm]

149. D-Lactate Transport via Proton Symport, periplasmatic
   H+ [periplasm] + D-lactate [periplasm] <-> H+ [cytosol] + D-lactate [cytosol]

150. L-lactate diffusion extracellular to periplasm
   L-lactate [extracellular space] <-> L-lactate [periplasm]

151. L-Lactate Reversible Transport via Proton Symport, periplasmatic
   H+ [periplasm] + L-lactate [periplasm] <-> H+ [cytosol] + L-lactate [cytosol]

152. L-leucine diffusion extracellular to periplasm
   L-leucine [extracellular space] <-> L-leucine [periplasm]

153. L-leucine transport via ABC system, periplasmatic
   ATP [cytosol] + H2O [cytosol] + L-leucine [periplasm] -> ADP [cytosol] + H+ [cytosol] + L-leucine [cytosol] + phosphate [cytosol]

154. L-leucine reversible transport via proton symport, periplasmatic
   H+ [periplasm] + L-leucine [periplasm] <-> H+ [cytosol] + L-leucine [cytosol]

155. L-lysine diffusion extracellular to periplasm
   L-lysine [extracellular space] <-> L-lysine [periplasm]

156. L-lysine reversible transport via proton symport, periplasmatic
   H+ [periplasm] + L-lysine [periplasm] <-> H+ [cytosol] + L-lysine [cytosol]

157. L-lysine transport out via proton antiport (cytoplasm to extracellular), periplasmatic
   H+ [periplasm] + L-lysine [cytosol] -> H+ [cytosol] + L-lysine [periplasm]

158. Maltose diffusion extracellular to periplasm
   Maltose [extracellular space] <-> Maltose [periplasm]

159. maltose transport via PEP:Pyr PTS, periplasmatic
   Maltose [periplasm] + Phosphoenolpyruvate [cytosol] -> Maltose 6-phosphate [cytosol] + Pyruvate [cytosol]

160. D-Mannose diffusion extracellular to periplasm
   D-Mannose [extracellular space] <-> D-Mannose [periplasm]

161. D-mannose transport via PEP:Pyr PTS, periplasmatic
   D-Mannose [periplasm] + Phosphoenolpyruvate [cytosol] -> D-Mannose 6-phosphate [cytosol] + Pyruvate [cytosol]

162. L-methionyl-L-alanine diffusion extracellular to periplasm
   L-methionyl-L-alanine [extracellular space] <-> L-methionyl-L-alanine [periplasm]

163. L-methionyl-L-alanine transport via ABC system, periplasmatic
   ATP [cytosol] + H2O [cytosol] + L-methionyl-L-alanine [periplasm] -> ADP [cytosol] + H+ [cytosol] + L-methionyl-L-alanine [cytosol] + phosphate [cytosol]

164. L-methionine-R-sulfoxide diffusion extracellular to periplasm
   L-methionine-R-sulfoxide [extracellular space] <-> L-methionine-R-sulfoxide [periplasm]

165. L-methionine R-oxide transport via ABC system, periplasmatic
   ATP [cytosol] + H2O [cytosol] + L-methionine-R-sulfoxide [periplasm] -> ADP [cytosol] + H+ [cytosol] + L-methionine-R-sulfoxide [cytosol] + phosphate [cytosol]

166. L-Methionine Sulfoxide diffusion extracellular to periplasm
   L-Methionine Sulfoxide [extracellular space] <-> L-Methionine Sulfoxide [periplasm]

167. L-methionine S-oxide transport via ABC system, periplasmatic
   ATP [cytosol] + H2O [cytosol] + L-Methionine Sulfoxide [periplasm] -> ADP [cytosol] + H+ [cytosol] + L-Methionine Sulfoxide [cytosol] + phosphate [cytosol]

168. D-Methionine diffusion extracellular to periplasm
   D-Methionine [extracellular space] <-> D-Methionine [periplasm]

169. D-methionine transport via ABC system, periplasmatic
   ATP [cytosol] + H2O [cytosol] + D-Methionine [periplasm] -> ADP [cytosol] + H+ [cytosol] + D-Methionine [cytosol] + phosphate [cytosol]

170. L-methionine diffusion extracellular to periplasm
   L-methionine [extracellular space] <-> L-methionine [periplasm]

171. L-methionine transport via ABC system, periplasmatic
   ATP [cytosol] + H2O [cytosol] + L-methionine [periplasm] -> ADP [cytosol] + H+ [cytosol] + L-methionine [cytosol] + phosphate [cytosol]

172. magnesium diffusion extracellular to periplasm
   magnesium [extracellular space] <-> magnesium [periplasm]

173. magnesium transport via ABC system, periplasmatic
   ATP [cytosol] + H2O [cytosol] + magnesium [periplasm] -> ADP [cytosol] + H+ [cytosol] + magnesium [cytosol] + phosphate [cytosol]

174. magnesium transport in/out via permease (no H+), periplasmatic
   magnesium [cytosol] <-> magnesium [periplasm]

175. Mn2+ diffusion extracellular to periplasm
   Mn2+ [extracellular space] <-> Mn2+ [periplasm]

176. manganese transport in via proton symport, periplasmatic
   H+ [periplasm] + Mn2+ [periplasm] -> H+ [cytosol] + Mn2+ [cytosol]

177. D-Mannitol diffusion extracellular to periplasm
   D-Mannitol [extracellular space] <-> D-Mannitol [periplasm]

178. mannitol transport via PEP:Pyr PTS, periplasmatic
   D-Mannitol [periplasm] + Phosphoenolpyruvate [cytosol] -> D-Mannitol 1-phosphate [cytosol] + Pyruvate [cytosol]

179. Menaquinone 7 diffusion extracellular to periplasm
   Menaquinone 7 [extracellular space] <-> Menaquinone 7 [periplasm]

180. Menaquinone secretion (menaquinone 7), periplasmatic
   Menaquinone 7 [periplasm] -> Menaquinone 7 [cytosol]

181. Sodium diffusion extracellular to periplasm
   Sodium [extracellular space] <-> Sodium [periplasm]

182. Nicotinic acid transport by proton symport reversible, periplasmatic
   H+ [cytosol] + Nicotinate [cytosol] <-> H+ [periplasm] + Nicotinate [periplasm]

183. Nicotinate diffusion extracellular to periplasm
   Nicotinate [extracellular space] <-> Nicotinate [periplasm]

184. Sodium Proton Antiporter (H:Na Is 1:1), periplasmatic
   H+ [periplasm] + Sodium [cytosol] <-> H+ [cytosol] + Sodium [periplasm]

185. Transport of Ammonium ion, periplasmatic
   Ammonium [periplasm] <-> Ammonium [cytosol]

186. Ammonium diffusion extracellular to periplasm
   Ammonium [extracellular space] <-> Ammonium [periplasm]

187. O2 transport in via diffusion, periplasmatic
   O2 [periplasm] -> O2 [cytosol]

188. O2 diffusion extracellular to periplasm
   O2 [extracellular space] <-> O2 [periplasm]

189. octadecanoate (n-C18:0) diffusion extracellular to periplasm
   octadecanoate (n-C18:0) [extracellular space] <-> octadecanoate (n-C18:0) [periplasm]

190. Octadecanoate transport via proton symport, periplasmatic
   H+ [periplasm] + octadecanoate (n-C18:0) [periplasm] -> H+ [cytosol] + octadecanoate (n-C18:0) [cytosol]

191. Lead diffusion extracellular to periplasm
   Lead [extracellular space] <-> Lead [periplasm]

192. Lead (Pb+2) ABC transporter, periplasmatic
   ATP [cytosol] + H2O [cytosol] + Lead [cytosol] -> ADP [cytosol] + H+ [cytosol] + Lead [periplasm] + phosphate [cytosol]

193. Protoheme diffusion extracellular to periplasm
   Protoheme [extracellular space] <-> Protoheme [periplasm]

194. Heme transport via ABC system, periplasmatic
   ATP [cytosol] + H2O [cytosol] + Protoheme [periplasm] -> ADP [cytosol] + H+ [cytosol] + Protoheme [cytosol] + phosphate [cytosol]

195. L-phenylalanine diffusion extracellular to periplasm
   L-phenylalanine [extracellular space] <-> L-phenylalanine [periplasm]

196. L-phenylalanine reversible transport via proton symport, periplasmatic
   H+ [periplasm] + L-phenylalanine [periplasm] <-> H+ [cytosol] + L-phenylalanine [cytosol]

197. Phosphate Transport In/Out via Three Na+ Symporter, periplasmatic
   3 Sodium [periplasm] + phosphate [periplasm] <-> 3 Sodium [cytosol] + phosphate [cytosol]

198. hydrogenphosphate diffusion extracellular to periplasm
   phosphate [extracellular space] <-> phosphate [periplasm]

199. (R)-Pantothenate diffusion extracellular to periplasm
   (R)-Pantothenate [extracellular space] <-> (R)-Pantothenate [periplasm]

200. Pantothenate sodium symporter, periplasmatic
   Sodium [periplasm] + (R)-Pantothenate [periplasm] -> Sodium [cytosol] + (R)-Pantothenate [cytosol]

201. Propionate transport via proton symport reversible, periplasmatic
   H+ [cytosol] + Propionate [cytosol] <-> H+ [periplasm] + Propionate [periplasm]

202. propionate diffusion extracellular to periplasm
   Propionate [extracellular space] <-> Propionate [periplasm]

203. L-proline diffusion extracellular to periplasm
   L-proline [extracellular space] <-> L-proline [periplasm]

204. L-proline transport via ABC system, periplasmatic
   ATP [cytosol] + H2O [cytosol] + L-proline [periplasm] -> ADP [cytosol] + H+ [cytosol] + phosphate [cytosol] + L-proline [cytosol]

205. proline transporter, periplasmatic
   Sodium [periplasm] + L-proline [periplasm] <-> Sodium [cytosol] + L-proline [cytosol]

206. Putrescine diffusion extracellular to periplasm
   Putrescine [extracellular space] <-> Putrescine [periplasm]

207. Putrescine-ABC transport, periplasmatic, EC 3.6.3.31
   ATP [cytosol] + H2O [cytosol] + Putrescine [periplasm] -> ADP [cytosol] + H+ [cytosol] + phosphate [cytosol] + Putrescine [cytosol]

208. pyruvate diffusion extracellular to periplasm
   Pyruvate [extracellular space] <-> Pyruvate [periplasm]

209. D-ribose diffusion extracellular to periplasm
   D-ribose [extracellular space] <-> D-ribose [periplasm]

210. D-ribose transport via ABC system, periplasmatic, EC 3.6.3.17
   ATP [cytosol] + H2O [cytosol] + D-ribose [periplasm] -> ADP [cytosol] + H+ [cytosol] + phosphate [cytosol] + D-ribose [cytosol]

211. D-ribose transport out via ABC system, periplasmatic
   ATP [cytosol] + H2O [cytosol] + D-ribose [cytosol] -> ADP [cytosol] + H+ [cytosol] + phosphate [cytosol] + D-ribose [periplasm]

212. Salicin diffusion extracellular to periplasm
   Salicin [extracellular space] <-> Salicin [periplasm]

213. salicin transport via PEP:Pyr PTS, periplasmatic
   Phosphoenolpyruvate [cytosol] + Salicin [periplasm] -> Pyruvate [cytosol] + Salicin 6-phosphate [cytosol]

214. D-glucitol diffusion extracellular to periplasm
   D-glucitol [extracellular space] <-> D-glucitol [periplasm]

215. D sorbitol transport via PEPPyr PTS, periplasmatic
   Phosphoenolpyruvate [cytosol] + D-glucitol [periplasm] -> Pyruvate [cytosol] + D-Sorbitol 6-phosphate [cytosol]

216. L-serine diffusion extracellular to periplasm
   L-serine [extracellular space] <-> L-serine [periplasm]

217. L-serine reversible transport via proton symport, periplasmatic
   H+ [periplasm] + L-serine [periplasm] <-> H+ [cytosol] + L-serine [cytosol]

218. Siroheme diffusion extracellular to periplasm
   Siroheme [extracellular space] <-> Siroheme [periplasm]

219. Siroheme transport via ABC system, periplasmatic
   ATP [cytosol] + H2O [cytosol] + Siroheme [periplasm] -> ADP [cytosol] + H+ [cytosol] + phosphate [cytosol] + Siroheme [cytosol]

220. sulfate diffusion extracellular to periplasm
   sulfate [extracellular space] <-> sulfate [periplasm]

221. sulfate transport in via proton symport, periplasmatic
   H+ [periplasm] + sulfate [periplasm] <-> H+ [cytosol] + sulfate [cytosol]

222. Spermidine diffusion extracellular to periplasm
   Spermidine [extracellular space] <-> Spermidine [periplasm]

223. spermidine transport via ABC system, periplasmatic, EC 3.6.3.31
   ATP [cytosol] + H2O [cytosol] + Spermidine [periplasm] -> ADP [cytosol] + H+ [cytosol] + phosphate [cytosol] + Spermidine [cytosol]

224. Succinate diffusion extracellular to periplasm
   Succinate [extracellular space] <-> Succinate [periplasm]

225. succinate transport via proton symport, periplasmatic
   H+ [periplasm] + Succinate [periplasm] <-> H+ [cytosol] + Succinate [cytosol]

226. Sucrose diffusion extracellular to periplasm
   Sucrose [extracellular space] <-> Sucrose [periplasm]

227. sucrose transport via PEP:Pyr PTS, periplasmatic
   Phosphoenolpyruvate [cytosol] + Sucrose [periplasm] -> Pyruvate [cytosol] + Sucrose 6-phosphate [cytosol]

228. Thiamin diffusion extracellular to periplasm
   Thiamin [extracellular space] <-> Thiamin [periplasm]

229. thiamine transport via ABC system, periplasmatic
   ATP [cytosol] + H2O [cytosol] + Thiamin [periplasm] -> ADP [cytosol] + H+ [cytosol] + phosphate [cytosol] + Thiamin [cytosol]

230. L-threonine diffusion extracellular to periplasm
   L-threonine [extracellular space] <-> L-threonine [periplasm]

231. L-threonine reversible transport via proton symport, periplasmatic
   H+ [periplasm] + L-threonine [periplasm] <-> H+ [cytosol] + L-threonine [cytosol]

232. Trehalose diffusion extracellular to periplasm
   Trehalose [extracellular space] <-> Trehalose [periplasm]

233. trehalose transport via PEP:Pyr PTS, periplasmatic, EC 2.7.1.69
   Phosphoenolpyruvate [cytosol] + Trehalose [periplasm] -> Pyruvate [cytosol] + alpha,alpha-Trehalose 6-phosphate [cytosol]

234. L-tryptophan diffusion extracellular to periplasm
   L-tryptophan [extracellular space] <-> L-tryptophan [periplasm]

235. L-tryptophan reversible transport via proton symport, periplasmatic
   H+ [periplasm] + L-tryptophan [periplasm] <-> H+ [cytosol] + L-tryptophan [cytosol]

236. tetradecanoate (n-C14:0) diffusion extracellular to periplasm
   tetradecanoate (n-C14:0) [extracellular space] <-> tetradecanoate (n-C14:0) [periplasm]

237. Tetradecanoate transport via proton symport, periplasmatic
   H+ [periplasm] + tetradecanoate (n-C14:0) [periplasm] -> H+ [cytosol] + tetradecanoate (n-C14:0) [cytosol]

238. L-tyrosine diffusion extracellular to periplasm
   L-tyrosine [extracellular space] <-> L-tyrosine [periplasm]

239. L-tyrosine reversible transport via proton symport, periplasmatic
   H+ [periplasm] + L-tyrosine [periplasm] <-> H+ [cytosol] + L-tyrosine [cytosol]

240. uracil diffusion extracellular to periplasm
   uracil [extracellular space] <-> uracil [periplasm]

241. uracil transport in via proton symport reversible, periplasmatic
   H+ [periplasm] + uracil [periplasm] <-> H+ [cytosol] + uracil [cytosol]

242. L-valine diffusion extracellular to periplasm
   L-valine [extracellular space] <-> L-valine [periplasm]

243. L-valine transport via ABC system, periplasmatic
   ATP [cytosol] + H2O [cytosol] + L-valine [periplasm] -> ADP [cytosol] + H+ [cytosol] + phosphate [cytosol] + L-valine [cytosol]

244. L-valine reversible transport via proton symport, periplasmatic
   H+ [periplasm] + L-valine [periplasm] <-> H+ [cytosol] + L-valine [cytosol]

245. Zinc diffusion extracellular to periplasm
   Zinc [extracellular space] <-> Zinc [periplasm]

246. zinc transport via ABC system, periplasmatic, EC 3.6.3.5
   ATP [cytosol] + H2O [cytosol] + Zinc [periplasm] -> ADP [cytosol] + H+ [cytosol] + phosphate [cytosol] + Zinc [cytosol]

Subsystem: Transport, periplasmatic